Pathway: Mismatch repair - Staphylococcus aureus subsp. aureus Mu50 (MRSA/VISA)
KEGG pathway sav03430
Organism: Staphylococcus aureus subsp. aureus Mu50 (MRSA/VISA) (Prokaryotes > Bacteria > Bacilli > Staphylococcus)
Genes are placed on KEGG's reference pathway by orthology. The organism may not use every step.
Class: Genetic Information Processing > Replication and repair

[Genes]
  mutS (SAV1295): DNA mismatch repair protein [K03555]
  mutS2 (SAV1144): MutS-like protein [K07456]
  mutL (SAV1297): DNA mismatch repair protein [K03572]
  SAV0413: hypothetical protein [K03657; EC 5.6.2.4]
  pcrA (SAV1905): ATP-depentend DNA helicase [K03657; EC 5.6.2.4]
  SAV1523: probable exodeoxyribonuclease VII large subunit [K03601; EC 3.1.11.6]
  SAV1522: probable exodeoxyribonuclease VII small subunit [K03602; EC 3.1.11.6]
  SAV1636: similar to single-strand DNA-specific exonuclease [K07462; EC 3.1.-.-]
  ssb (SAV0366): single-strand DNA-binding protein of phage phi PVL [K03111]
  SAV0864: single strand DNA binding protein [K03111]
  SAV1983: single-strand DNA-binding protein [K03111]
  SAV2096: similar to single strand DNA binding protein [K03111]
  dnaE (SAV1703): DNA polymerase III, alpha chain [K02337; EC 2.7.7.7]
  polC (SAV1264): DNA polymerase III alpha chain PolC-type [K03763; EC 2.7.7.7]
  dnaN (SAV0002): DNA polymerase III beta chain [K02338; EC 2.7.7.7]
  dnaX (SAV0478): DNA polymerase III gamma and tau subunits [K02343; EC 2.7.7.7]
  SAV1587: conserved hypothetical protein [K02340; EC 2.7.7.7]
  holB (SAV0484): probable DNA polymerase III delta prime subunit [K02341; EC 2.7.7.7]
  SAV1894: DNA polymerase III, alpha chain PolC-type [K02342; EC 2.7.7.7]
  dnlJ (SAV1904): DNA ligase [K01972; EC 6.5.1.2]
